AGORA2 Enterococcus faecium E2039: Pyruvate metabolism
Organism: Enterococcus faecium E2039
19 reactions and 21 genes.

- Acetaldehyde + CoA + NAD+ <=> Acetyl-CoA + H+ + NADH in the cytosol. acetaldehyde dehydrogenase (acetylating) (EC 1.2.1.10), encoded by OKA_RS12430. MetaNetX MNXR353.
- Acetyl-CoA + Carboxybiotin-carboxyl-carrier protein => Holocarboxylase (biotin covalent bound to Lys residue of apoC) + Malonyl-CoA in the cytosol. Acetyl-CoA:carbon-dioxide ligase (ADP-forming) (EC 6.4.1.2), encoded by OKA_RS17255 and OKA_RS17250. MetaNetX MNXR48676.
- Acetyl-CoA + CO2 + Reduced ferredoxin <=> CoA + Oxidized ferredoxin + H+ + Pyruvate in the cytosol. Pyruvate-flavodoxin oxidoreductase (EC 1.2.7.-) (EC 1.2.7.1), encoded by OKA_RS08245. MetaNetX MNXR84837.
- D-lactate + NAD+ <=> H+ + NADH + Pyruvate in the cytosol. D-Lactate Dehydrogenase (EC 1.1.1.28), encoded by OKA_RS10380. Rhea 16372; KEGG R00704; MetaNetX MNXR101037.
- CoA + Pyruvate => Acetyl-CoA + Formate in the cytosol. pyruvate formate lyase (EC 2.3.1.54), encoded by OKA_RS10520 or OKA_RS10515. MetaNetX MNXR4175.
- Acetyl-CoA + phosphate <=> Acetyl phosphate + CoA in the cytosol. phosphotransacetylase (EC 2.3.1.8), encoded by OKA_RS14510. MetaNetX MNXR4502.
- Acetate + ATP <=> Acetyl phosphate + ADP in the cytosol. acetate kinase (EC 2.7.2.1), encoded by OKA_RS15580. MetaNetX MNXR390.
- H+ + O2 + phosphate + Pyruvate => Acetyl phosphate + CO2 + Hydrogen peroxide in the cytosol. pyruvate oxidase (EC 1.2.3.3), encoded by OKA_RS11535. MetaNetX MNXR4372.
- D-Glyceraldehyde + H+ + NADH <=> Glycerol + NAD+ in the cytosol. alcohol dehydrogenase (glycerol) (EC 1.1.1.1), encoded by OKA_RS12430 or OKA_RS16695. MetaNetX MNXR68334.
- glycerone + Phosphoenolpyruvate => Dihydroxyacetone phosphate + Pyruvate in the cytosol. Dihydroxyacetone phosphotransferase (EC 2.7.1.121), encoded by OKA_RS13155 or OKA_RS13155 or (OKA_RS18510 or OKA_RS13165) or OKA_RS13160. MetaNetX MNXR1539.
- Dihydroxyacetone phosphate => methylglyoxal + phosphate in the cytosol. Methylglyoxal Synthase (EC 4.2.3.3), encoded by OKA_RS16840. Rhea 17940; KEGG R01016; MetaNetX MNXR101551.
- Reduced glutathione + methylglyoxal => (R)-S-lactoylglutathionate(1-) in the cytosol. Lactoylglutathione Lyase (EC 4.4.1.5), encoded by OKA_RS14120. Rhea 19072; KEGG R02530; MetaNetX MNXR100355.
- H2O + (R)-S-lactoylglutathionate(1-) => Reduced glutathione + H+ + D-lactate in the cytosol. Hydroxyacylglutathione Hydrolase (EC 3.1.2.6), encoded by OKA_RS10030. Rhea 25248; KEGG R01736; MetaNetX MNXR100353.
- 2 Ferricytochrome c + D-lactate => 2 Ferrocytochrome C + 2 H+ + Pyruvate in the cytosol. D-Lactate dehydrogenase irreversible (EC 1.1.2.4, 1.1.2.5), encoded by OKA_RS10380. MetaNetX MNXR68632.
- D-lactate + Ubiquinone-8 => Pyruvate + Ubiquinol-8 in the cytosol. D-lactate dehydrogenase (EC 1.1.2.4), encoded by OKA_RS10380. MetaNetX MNXR69308.
- 2 Ferricytochrome c + L-lactate => 2 Ferrocytochrome C + 2 H+ + Pyruvate in the cytosol. L-Lactate dehydrogenase, irreversible, encoded by OKA_RS09385 or OKA_RS19590.
- L-lactate + Ubiquinone-8 => Pyruvate + Ubiquinol-8 in the cytosol. L-Lactate dehydrogenase (ubiquinone) (EC 1.1.2.3), encoded by OKA_RS19590 or OKA_RS09385. MetaNetX MNXR55668.
- L-lactate + Menaquinone 8 => Menaquinol 8 + Pyruvate in the cytosol. L-Lactate dehydrogenase (menaquinone) (EC 1.1.2.3), encoded by OKA_RS19590 or OKA_RS09385. MetaNetX MNXR69304.
- L-malate + NADP+ => CO2 + NADPH + Pyruvate in the cytosol. Malic Enzyme (NADP) (EC 1.1.1.40), encoded by OKA_RS18605. Rhea 18256; KEGG R00216; MetaNetX MNXR101443.

Genes: OKA_RS12430, OKA_RS17255, OKA_RS17250, OKA_RS15580, OKA_RS16695, OKA_RS13155, OKA_RS18510, OKA_RS13165, OKA_RS13160, OKA_RS10380, OKA_RS10030, OKA_RS14120, OKA_RS09385, OKA_RS19590, OKA_RS18605, OKA_RS16840, OKA_RS10520, OKA_RS10515, OKA_RS08245, OKA_RS14510, OKA_RS11535